L_lactis_310 (DriesClose/Validation-PaRMMoSaHN): glycine betaine degradation III
Organism: an organism or community that the file does not name
5 reactions and 3 genes.

1. L-serine ammonia-lyase, EC 4.3.1.19, 4.2.1.16
   L-Serine -> Pyruvate + NH3  (cytosol)
   Genes: MAHDIM_04865 and MAHDIM_04870
   KEGG R00220, R00223; MetaNetX MNXR104339

2. L-Serine hydro-lyase (deaminating), EC 4.3.1.17, 4.2.1.13
   L-Serine <-> H2O + Dehydroalanine  (cytosol)
   Genes: MAHDIM_04865 and MAHDIM_04870
   KEGG R00590; MetaNetX MNXR104344

3. 2-Aminoacrylate aminohydrolase, EC 4.3.1.17, 4.2.1.13
   H2O + Dehydroalanine -> Pyruvate + NH3  (cytosol)
   Genes: MAHDIM_04865 and MAHDIM_04870
   KEGG R08698; MetaNetX MNXR94778

4. 5,10-Methylenetetrahydrofolate:glycine hydroxymethyltransferase, EC 2.1.2.1
   H2O + Glycine + 5-10-Methylenetetrahydrofolate <-> L-Serine + Tetrahydrofolate  (cytosol)
   Genes: MAHDIM_03505
   KEGG R00945; MetaNetX MNXR100142

5. 5,10-methylenetetrahydromethanopterin:glycine hydroxymethyltransferase, EC 2.1.2.1
   L-Serine + H4MPT -> H2O + Glycine + 5,10-Methylenetetrahydromethanopterin  (cytosol)
   Genes: MAHDIM_03505